# Apolipoprotein C-III precursor (gene APOC3, UniProt P02656, HMDBP01987, locus 11q23.1-q23.2); also called Apo-CIII, ApoC-III (part 14 of 36)

Organism: Homo sapiens

## Associated metabolites
TG(14:1(9Z)/16:0/22:5(7Z,10Z,13Z,16Z,19Z)) (PMID 22907079); TG(14:1(9Z)/16:0/22:6(4Z,7Z,10Z,13Z,16Z,19Z)) (PMID 22907079); TG(14:1(9Z)/16:0/O-18:0) (PMID 22907079); TG(14:1(9Z)/18:0/14:1(9Z)) (PMID 22907079); TG(14:1(9Z)/18:0/16:1(9Z)) (PMID 22907079); TG(14:1(9Z)/18:0/18:1(11Z)) (PMID 22907079); TG(14:1(9Z)/18:0/18:1(9Z)) (PMID 22907079); TG(14:1(9Z)/18:0/20:1(11Z)) (PMID 22907079); TG(14:1(9Z)/18:0/20:3(5Z,8Z,11Z)) (PMID 22907079); TG(14:1(9Z)/18:0/22:1(13Z)) (PMID 22907079); TG(14:1(9Z)/18:0/24:1(15Z)) (PMID 22907079); TG(14:1(9Z)/18:0/18:2(9Z,12Z)) (PMID 22907079); TG(14:1(9Z)/18:0/18:3(6Z,9Z,12Z)) (PMID 22907079); TG(14:1(9Z)/18:0/20:2n6) (PMID 22907079); TG(14:1(9Z)/18:0/20:3n6) (PMID 22907079); TG(14:1(9Z)/18:0/20:4(5Z,8Z,11Z,14Z)) (PMID 22907079); TG(14:1(9Z)/18:0/22:2(13Z,16Z)) (PMID 22907079); TG(14:1(9Z)/18:0/22:4(7Z,10Z,13Z,16Z)) (PMID 22907079); TG(14:1(9Z)/18:0/22:5(4Z,7Z,10Z,13Z,16Z)) (PMID 22907079); TG(14:1(9Z)/18:0/18:3(9Z,12Z,15Z)) (PMID 22907079); TG(14:1(9Z)/18:0/18:4(6Z,9Z,12Z,15Z)) (PMID 22907079); TG(14:1(9Z)/18:0/20:4(8Z,11Z,14Z,17Z)) (PMID 22907079); TG(14:1(9Z)/18:0/20:5(5Z,8Z,11Z,14Z,17Z)) (PMID 22907079); TG(14:1(9Z)/18:0/22:5(7Z,10Z,13Z,16Z,19Z)) (PMID 22907079); TG(14:1(9Z)/18:0/22:6(4Z,7Z,10Z,13Z,16Z,19Z)) (PMID 22907079); TG(14:1(9Z)/18:0/O-18:0) (PMID 22907079); TG(14:1(9Z)/20:0/14:1(9Z)) (PMID 22907079); TG(14:1(9Z)/20:0/16:1(9Z)) (PMID 22907079); TG(14:1(9Z)/20:0/18:1(11Z)) (PMID 22907079); TG(14:1(9Z)/20:0/18:1(9Z)) (PMID 22907079); TG(14:1(9Z)/20:0/20:1(11Z)) (PMID 22907079); TG(14:1(9Z)/20:0/20:3(5Z,8Z,11Z)) (PMID 22907079); TG(14:1(9Z)/20:0/22:1(13Z)) (PMID 22907079); TG(14:1(9Z)/20:0/24:1(15Z)) (PMID 22907079); TG(14:1(9Z)/20:0/18:2(9Z,12Z)) (PMID 22907079); TG(14:1(9Z)/20:0/18:3(6Z,9Z,12Z)) (PMID 22907079); TG(14:1(9Z)/20:0/20:2n6) (PMID 22907079); TG(14:1(9Z)/20:0/20:3n6) (PMID 22907079); TG(14:1(9Z)/20:0/20:4(5Z,8Z,11Z,14Z)) (PMID 22907079); TG(14:1(9Z)/20:0/22:2(13Z,16Z)) (PMID 22907079); TG(14:1(9Z)/20:0/22:4(7Z,10Z,13Z,16Z)) (PMID 22907079); TG(14:1(9Z)/20:0/22:5(4Z,7Z,10Z,13Z,16Z)) (PMID 22907079); TG(14:1(9Z)/20:0/18:3(9Z,12Z,15Z)) (PMID 22907079); TG(14:1(9Z)/20:0/18:4(6Z,9Z,12Z,15Z)) (PMID 22907079); TG(14:1(9Z)/20:0/20:4(8Z,11Z,14Z,17Z)) (PMID 22907079); TG(14:1(9Z)/20:0/20:5(5Z,8Z,11Z,14Z,17Z)) (PMID 22907079); TG(14:1(9Z)/20:0/22:5(7Z,10Z,13Z,16Z,19Z)) (PMID 22907079); TG(14:1(9Z)/20:0/22:6(4Z,7Z,10Z,13Z,16Z,19Z)) (PMID 22907079); TG(14:1(9Z)/20:0/O-18:0) (PMID 22907079); TG(14:1(9Z)/22:0/14:1(9Z)) (PMID 22907079); TG(14:1(9Z)/22:0/16:1(9Z)) (PMID 22907079); TG(14:1(9Z)/22:0/18:1(11Z)) (PMID 22907079); TG(14:1(9Z)/22:0/18:1(9Z)) (PMID 22907079); TG(14:1(9Z)/22:0/20:1(11Z)) (PMID 22907079); TG(14:1(9Z)/22:0/20:3(5Z,8Z,11Z)) (PMID 22907079); TG(14:1(9Z)/22:0/22:1(13Z)) (PMID 22907079); TG(14:1(9Z)/22:0/24:1(15Z)) (PMID 22907079); TG(14:1(9Z)/22:0/18:2(9Z,12Z)) (PMID 22907079); TG(14:1(9Z)/22:0/18:3(6Z,9Z,12Z)) (PMID 22907079); TG(14:1(9Z)/22:0/20:2n6) (PMID 22907079); TG(14:1(9Z)/22:0/20:3n6) (PMID 22907079); TG(14:1(9Z)/22:0/20:4(5Z,8Z,11Z,14Z)) (PMID 22907079); TG(14:1(9Z)/22:0/22:2(13Z,16Z)) (PMID 22907079); TG(14:1(9Z)/22:0/22:4(7Z,10Z,13Z,16Z)) (PMID 22907079); TG(14:1(9Z)/22:0/22:5(4Z,7Z,10Z,13Z,16Z)) (PMID 22907079); TG(14:1(9Z)/22:0/18:3(9Z,12Z,15Z)) (PMID 22907079); TG(14:1(9Z)/22:0/18:4(6Z,9Z,12Z,15Z)) (PMID 22907079); TG(14:1(9Z)/22:0/20:4(8Z,11Z,14Z,17Z)) (PMID 22907079); TG(14:1(9Z)/22:0/20:5(5Z,8Z,11Z,14Z,17Z)) (PMID 22907079); TG(14:1(9Z)/22:0/22:5(7Z,10Z,13Z,16Z,19Z)) (PMID 22907079); TG(14:1(9Z)/22:0/22:6(4Z,7Z,10Z,13Z,16Z,19Z)) (PMID 22907079); TG(14:1(9Z)/22:0/O-18:0) (PMID 22907079); TG(14:1(9Z)/24:0/14:1(9Z)) (PMID 22907079); TG(14:1(9Z)/24:0/16:1(9Z)) (PMID 22907079); TG(14:1(9Z)/24:0/18:1(11Z)) (PMID 22907079); TG(14:1(9Z)/24:0/18:1(9Z)) (PMID 22907079); TG(14:1(9Z)/24:0/20:1(11Z)) (PMID 22907079); TG(14:1(9Z)/24:0/20:3(5Z,8Z,11Z)) (PMID 22907079); TG(14:1(9Z)/24:0/22:1(13Z)) (PMID 22907079); TG(14:1(9Z)/24:0/24:1(15Z)) (PMID 22907079); TG(14:1(9Z)/24:0/18:2(9Z,12Z)) (PMID 22907079); TG(14:1(9Z)/24:0/18:3(6Z,9Z,12Z)) (PMID 22907079); TG(14:1(9Z)/24:0/20:2n6) (PMID 22907079); TG(14:1(9Z)/24:0/20:3n6) (PMID 22907079); TG(14:1(9Z)/24:0/20:4(5Z,8Z,11Z,14Z)) (PMID 22907079); TG(14:1(9Z)/24:0/22:2(13Z,16Z)) (PMID 22907079); TG(14:1(9Z)/24:0/22:4(7Z,10Z,13Z,16Z)) (PMID 22907079); TG(14:1(9Z)/24:0/22:5(4Z,7Z,10Z,13Z,16Z)) (PMID 22907079); TG(14:1(9Z)/24:0/18:3(9Z,12Z,15Z)) (PMID 22907079); TG(14:1(9Z)/24:0/18:4(6Z,9Z,12Z,15Z)) (PMID 22907079); TG(14:1(9Z)/24:0/20:4(8Z,11Z,14Z,17Z)) (PMID 22907079); TG(14:1(9Z)/24:0/20:5(5Z,8Z,11Z,14Z,17Z)) (PMID 22907079); TG(14:1(9Z)/24:0/22:5(7Z,10Z,13Z,16Z,19Z)) (PMID 22907079); TG(14:1(9Z)/24:0/22:6(4Z,7Z,10Z,13Z,16Z,19Z)) (PMID 22907079); TG(14:1(9Z)/24:0/O-18:0) (PMID 22907079); TG(14:1(9Z)/14:1(9Z)/14:1(9Z)) (PMID 22907079); TG(14:1(9Z)/14:1(9Z)/16:1(9Z)) (PMID 22907079); TG(14:1(9Z)/14:1(9Z)/18:1(11Z)) (PMID 22907079); TG(14:1(9Z)/14:1(9Z)/18:1(9Z)) (PMID 22907079); TG(14:1(9Z)/14:1(9Z)/20:1(11Z)) (PMID 22907079); TG(14:1(9Z)/14:1(9Z)/20:3(5Z,8Z,11Z)) (PMID 22907079); TG(14:1(9Z)/14:1(9Z)/22:1(13Z)) (PMID 22907079); TG(14:1(9Z)/14:1(9Z)/24:1(15Z)) (PMID 22907079); TG(14:1(9Z)/14:1(9Z)/18:2(9Z,12Z)) (PMID 22907079); TG(14:1(9Z)/14:1(9Z)/18:3(6Z,9Z,12Z)) (PMID 22907079); TG(14:1(9Z)/14:1(9Z)/20:2n6) (PMID 22907079); TG(14:1(9Z)/14:1(9Z)/20:3n6) (PMID 22907079); TG(14:1(9Z)/14:1(9Z)/20:4(5Z,8Z,11Z,14Z)) (PMID 22907079); TG(14:1(9Z)/14:1(9Z)/22:2(13Z,16Z)) (PMID 22907079); TG(14:1(9Z)/14:1(9Z)/22:4(7Z,10Z,13Z,16Z)) (PMID 22907079); TG(14:1(9Z)/14:1(9Z)/22:5(4Z,7Z,10Z,13Z,16Z)) (PMID 22907079); TG(14:1(9Z)/14:1(9Z)/18:3(9Z,12Z,15Z)) (PMID 22907079); TG(14:1(9Z)/14:1(9Z)/18:4(6Z,9Z,12Z,15Z)) (PMID 22907079); TG(14:1(9Z)/14:1(9Z)/20:4(8Z,11Z,14Z,17Z)) (PMID 22907079); TG(14:1(9Z)/14:1(9Z)/20:5(5Z,8Z,11Z,14Z,17Z)) (PMID 22907079); TG(14:1(9Z)/14:1(9Z)/22:5(7Z,10Z,13Z,16Z,19Z)) (PMID 22907079); TG(14:1(9Z)/14:1(9Z)/22:6(4Z,7Z,10Z,13Z,16Z,19Z)) (PMID 22907079); TG(14:1(9Z)/14:1(9Z)/O-18:0) (PMID 22907079); TG(14:1(9Z)/16:1(9Z)/14:1(9Z)) (PMID 22907079); TG(14:1(9Z)/16:1(9Z)/16:1(9Z)) (PMID 22907079); TG(14:1(9Z)/16:1(9Z)/18:1(11Z)) (PMID 22907079); TG(14:1(9Z)/16:1(9Z)/18:1(9Z)) (PMID 22907079); TG(14:1(9Z)/16:1(9Z)/20:1(11Z)) (PMID 22907079); TG(14:1(9Z)/16:1(9Z)/20:3(5Z,8Z,11Z)) (PMID 22907079); TG(14:1(9Z)/16:1(9Z)/22:1(13Z)) (PMID 22907079); TG(14:1(9Z)/16:1(9Z)/24:1(15Z)) (PMID 22907079); TG(14:1(9Z)/16:1(9Z)/18:2(9Z,12Z)) (PMID 22907079); TG(14:1(9Z)/16:1(9Z)/18:3(6Z,9Z,12Z)) (PMID 22907079); TG(14:1(9Z)/16:1(9Z)/20:2n6) (PMID 22907079); TG(14:1(9Z)/16:1(9Z)/20:3n6) (PMID 22907079); TG(14:1(9Z)/16:1(9Z)/20:4(5Z,8Z,11Z,14Z)) (PMID 22907079); TG(14:1(9Z)/16:1(9Z)/22:2(13Z,16Z)) (PMID 22907079); TG(14:1(9Z)/16:1(9Z)/22:4(7Z,10Z,13Z,16Z)) (PMID 22907079); TG(14:1(9Z)/16:1(9Z)/22:5(4Z,7Z,10Z,13Z,16Z)) (PMID 22907079); TG(14:1(9Z)/16:1(9Z)/18:3(9Z,12Z,15Z)) (PMID 22907079); TG(14:1(9Z)/16:1(9Z)/18:4(6Z,9Z,12Z,15Z)) (PMID 22907079); TG(14:1(9Z)/16:1(9Z)/20:4(8Z,11Z,14Z,17Z)) (PMID 22907079); TG(14:1(9Z)/16:1(9Z)/20:5(5Z,8Z,11Z,14Z,17Z)) (PMID 22907079); TG(14:1(9Z)/16:1(9Z)/22:5(7Z,10Z,13Z,16Z,19Z)) (PMID 22907079); TG(14:1(9Z)/16:1(9Z)/22:6(4Z,7Z,10Z,13Z,16Z,19Z)) (PMID 22907079); TG(14:1(9Z)/16:1(9Z)/O-18:0) (PMID 22907079); TG(14:1(9Z)/18:1(11Z)/14:1(9Z)) (PMID 22907079); TG(14:1(9Z)/18:1(11Z)/16:1(9Z)) (PMID 22907079); TG(14:1(9Z)/18:1(11Z)/18:1(11Z)) (PMID 22907079); TG(14:1(9Z)/18:1(11Z)/18:1(9Z)) (PMID 22907079); TG(14:1(9Z)/18:1(11Z)/20:1(11Z)) (PMID 22907079); TG(14:1(9Z)/18:1(11Z)/20:3(5Z,8Z,11Z)) (PMID 22907079); TG(14:1(9Z)/18:1(11Z)/22:1(13Z)) (PMID 22907079); TG(14:1(9Z)/18:1(11Z)/24:1(15Z)) (PMID 22907079); TG(14:1(9Z)/18:1(11Z)/18:2(9Z,12Z)) (PMID 22907079); TG(14:1(9Z)/18:1(11Z)/18:3(6Z,9Z,12Z)) (PMID 22907079); TG(14:1(9Z)/18:1(11Z)/20:2n6) (PMID 22907079); TG(14:1(9Z)/18:1(11Z)/20:3n6) (PMID 22907079); TG(14:1(9Z)/18:1(11Z)/20:4(5Z,8Z,11Z,14Z)) (PMID 22907079); TG(14:1(9Z)/18:1(11Z)/22:2(13Z,16Z)) (PMID 22907079); TG(14:1(9Z)/18:1(11Z)/22:4(7Z,10Z,13Z,16Z)) (PMID 22907079); TG(14:1(9Z)/18:1(11Z)/22:5(4Z,7Z,10Z,13Z,16Z)) (PMID 22907079); TG(14:1(9Z)/18:1(11Z)/18:3(9Z,12Z,15Z)) (PMID 22907079); TG(14:1(9Z)/18:1(11Z)/18:4(6Z,9Z,12Z,15Z)) (PMID 22907079); TG(14:1(9Z)/18:1(11Z)/20:4(8Z,11Z,14Z,17Z)) (PMID 22907079); TG(14:1(9Z)/18:1(11Z)/20:5(5Z,8Z,11Z,14Z,17Z)) (PMID 22907079); TG(14:1(9Z)/18:1(11Z)/22:5(7Z,10Z,13Z,16Z,19Z)) (PMID 22907079); TG(14:1(9Z)/18:1(11Z)/22:6(4Z,7Z,10Z,13Z,16Z,19Z)) (PMID 22907079); TG(14:1(9Z)/18:1(11Z)/O-18:0) (PMID 22907079); TG(14:1(9Z)/18:1(9Z)/14:1(9Z)) (PMID 22907079); TG(14:1(9Z)/18:1(9Z)/16:1(9Z)) (PMID 22907079); TG(14:1(9Z)/18:1(9Z)/18:1(11Z)) (PMID 22907079); TG(14:1(9Z)/18:1(9Z)/18:1(9Z)) (PMID 22907079); TG(14:1(9Z)/18:1(9Z)/20:1(11Z)) (PMID 22907079); TG(14:1(9Z)/18:1(9Z)/20:3(5Z,8Z,11Z)) (PMID 22907079); TG(14:1(9Z)/18:1(9Z)/22:1(13Z)) (PMID 22907079); TG(14:1(9Z)/18:1(9Z)/24:1(15Z)) (PMID 22907079); TG(14:1(9Z)/18:1(9Z)/18:2(9Z,12Z)) (PMID 22907079); TG(14:1(9Z)/18:1(9Z)/18:3(6Z,9Z,12Z)) (PMID 22907079); TG(14:1(9Z)/18:1(9Z)/20:2n6) (PMID 22907079); TG(14:1(9Z)/18:1(9Z)/20:3n6) (PMID 22907079); TG(14:1(9Z)/18:1(9Z)/20:4(5Z,8Z,11Z,14Z)) (PMID 22907079); TG(14:1(9Z)/18:1(9Z)/22:2(13Z,16Z)) (PMID 22907079); TG(14:1(9Z)/18:1(9Z)/22:4(7Z,10Z,13Z,16Z)) (PMID 22907079); TG(14:1(9Z)/18:1(9Z)/22:5(4Z,7Z,10Z,13Z,16Z)) (PMID 22907079); TG(14:1(9Z)/18:1(9Z)/18:3(9Z,12Z,15Z)) (PMID 22907079); TG(14:1(9Z)/18:1(9Z)/18:4(6Z,9Z,12Z,15Z)) (PMID 22907079); TG(14:1(9Z)/18:1(9Z)/20:4(8Z,11Z,14Z,17Z)) (PMID 22907079); TG(14:1(9Z)/18:1(9Z)/20:5(5Z,8Z,11Z,14Z,17Z)) (PMID 22907079); TG(14:1(9Z)/18:1(9Z)/22:5(7Z,10Z,13Z,16Z,19Z)) (PMID 22907079); TG(14:1(9Z)/18:1(9Z)/22:6(4Z,7Z,10Z,13Z,16Z,19Z)) (PMID 22907079); TG(14:1(9Z)/18:1(9Z)/O-18:0) (PMID 22907079); TG(14:1(9Z)/20:1(11Z)/14:1(9Z)) (PMID 22907079); TG(14:1(9Z)/20:1(11Z)/16:1(9Z)) (PMID 22907079); TG(14:1(9Z)/20:1(11Z)/18:1(11Z)) (PMID 22907079); TG(14:1(9Z)/20:1(11Z)/18:1(9Z)) (PMID 22907079); TG(14:1(9Z)/20:1(11Z)/20:1(11Z)) (PMID 22907079); TG(14:1(9Z)/20:1(11Z)/20:3(5Z,8Z,11Z)) (PMID 22907079); TG(14:1(9Z)/20:1(11Z)/22:1(13Z)) (PMID 22907079); TG(14:1(9Z)/20:1(11Z)/24:1(15Z)) (PMID 22907079); TG(14:1(9Z)/20:1(11Z)/18:2(9Z,12Z)) (PMID 22907079); TG(14:1(9Z)/20:1(11Z)/18:3(6Z,9Z,12Z)) (PMID 22907079); TG(14:1(9Z)/20:1(11Z)/20:2n6) (PMID 22907079); TG(14:1(9Z)/20:1(11Z)/20:3n6) (PMID 22907079); TG(14:1(9Z)/20:1(11Z)/20:4(5Z,8Z,11Z,14Z)) (PMID 22907079); TG(14:1(9Z)/20:1(11Z)/22:2(13Z,16Z)) (PMID 22907079); TG(14:1(9Z)/20:1(11Z)/22:4(7Z,10Z,13Z,16Z)) (PMID 22907079); TG(14:1(9Z)/20:1(11Z)/22:5(4Z,7Z,10Z,13Z,16Z)) (PMID 22907079); TG(14:1(9Z)/20:1(11Z)/18:3(9Z,12Z,15Z)) (PMID 22907079); TG(14:1(9Z)/20:1(11Z)/18:4(6Z,9Z,12Z,15Z)) (PMID 22907079); TG(14:1(9Z)/20:1(11Z)/20:4(8Z,11Z,14Z,17Z)) (PMID 22907079); TG(14:1(9Z)/20:1(11Z)/20:5(5Z,8Z,11Z,14Z,17Z)) (PMID 22907079); TG(14:1(9Z)/20:1(11Z)/22:5(7Z,10Z,13Z,16Z,19Z)) (PMID 22907079); TG(14:1(9Z)/20:1(11Z)/22:6(4Z,7Z,10Z,13Z,16Z,19Z)) (PMID 22907079); TG(14:1(9Z)/20:1(11Z)/O-18:0) (PMID 22907079); TG(14:1(9Z)/20:3(5Z,8Z,11Z)/14:1(9Z)) (PMID 22907079); TG(14:1(9Z)/20:3(5Z,8Z,11Z)/16:1(9Z)) (PMID 22907079); TG(14:1(9Z)/20:3(5Z,8Z,11Z)/18:1(11Z)) (PMID 22907079); TG(14:1(9Z)/20:3(5Z,8Z,11Z)/18:1(9Z)) (PMID 22907079); TG(14:1(9Z)/20:3(5Z,8Z,11Z)/20:1(11Z)) (PMID 22907079); TG(14:1(9Z)/20:3(5Z,8Z,11Z)/20:3(5Z,8Z,11Z)) (PMID 22907079); TG(14:1(9Z)/20:3(5Z,8Z,11Z)/22:1(13Z)) (PMID 22907079); TG(14:1(9Z)/20:3(5Z,8Z,11Z)/24:1(15Z)) (PMID 22907079); TG(14:1(9Z)/20:3(5Z,8Z,11Z)/18:2(9Z,12Z)) (PMID 22907079); TG(14:1(9Z)/20:3(5Z,8Z,11Z)/18:3(6Z,9Z,12Z)) (PMID 22907079); TG(14:1(9Z)/20:3(5Z,8Z,11Z)/20:2n6) (PMID 22907079); TG(14:1(9Z)/20:3(5Z,8Z,11Z)/20:3n6) (PMID 22907079); TG(14:1(9Z)/20:3(5Z,8Z,11Z)/20:4(5Z,8Z,11Z,14Z)) (PMID 22907079); TG(14:1(9Z)/20:3(5Z,8Z,11Z)/22:2(13Z,16Z)) (PMID 22907079); TG(14:1(9Z)/20:3(5Z,8Z,11Z)/22:4(7Z,10Z,13Z,16Z)) (PMID 22907079); TG(14:1(9Z)/20:3(5Z,8Z,11Z)/22:5(4Z,7Z,10Z,13Z,16Z)) (PMID 22907079); TG(14:1(9Z)/20:3(5Z,8Z,11Z)/18:3(9Z,12Z,15Z)) (PMID 22907079); TG(14:1(9Z)/20:3(5Z,8Z,11Z)/18:4(6Z,9Z,12Z,15Z)) (PMID 22907079); TG(14:1(9Z)/20:3(5Z,8Z,11Z)/20:4(8Z,11Z,14Z,17Z)) (PMID 22907079); TG(14:1(9Z)/20:3(5Z,8Z,11Z)/20:5(5Z,8Z,11Z,14Z,17Z)) (PMID 22907079); TG(14:1(9Z)/20:3(5Z,8Z,11Z)/22:5(7Z,10Z,13Z,16Z,19Z)) (PMID 22907079); TG(14:1(9Z)/20:3(5Z,8Z,11Z)/22:6(4Z,7Z,10Z,13Z,16Z,19Z)) (PMID 22907079); TG(14:1(9Z)/20:3(5Z,8Z,11Z)/O-18:0) (PMID 22907079); TG(14:1(9Z)/22:1(13Z)/14:1(9Z)) (PMID 22907079); TG(14:1(9Z)/22:1(13Z)/16:1(9Z)) (PMID 22907079); TG(14:1(9Z)/22:1(13Z)/18:1(11Z)) (PMID 22907079); TG(14:1(9Z)/22:1(13Z)/18:1(9Z)) (PMID 22907079); TG(14:1(9Z)/22:1(13Z)/20:1(11Z)) (PMID 22907079); TG(14:1(9Z)/22:1(13Z)/20:3(5Z,8Z,11Z)) (PMID 22907079); TG(14:1(9Z)/22:1(13Z)/22:1(13Z)) (PMID 22907079); TG(14:1(9Z)/22:1(13Z)/24:1(15Z)) (PMID 22907079); TG(14:1(9Z)/22:1(13Z)/18:2(9Z,12Z)) (PMID 22907079); TG(14:1(9Z)/22:1(13Z)/18:3(6Z,9Z,12Z)) (PMID 22907079); TG(14:1(9Z)/22:1(13Z)/20:2n6) (PMID 22907079); TG(14:1(9Z)/22:1(13Z)/20:3n6) (PMID 22907079); TG(14:1(9Z)/22:1(13Z)/20:4(5Z,8Z,11Z,14Z)) (PMID 22907079); TG(14:1(9Z)/22:1(13Z)/22:2(13Z,16Z)) (PMID 22907079); TG(14:1(9Z)/22:1(13Z)/22:4(7Z,10Z,13Z,16Z)) (PMID 22907079); TG(14:1(9Z)/22:1(13Z)/22:5(4Z,7Z,10Z,13Z,16Z)) (PMID 22907079); TG(14:1(9Z)/22:1(13Z)/18:3(9Z,12Z,15Z)) (PMID 22907079); TG(14:1(9Z)/22:1(13Z)/18:4(6Z,9Z,12Z,15Z)) (PMID 22907079); TG(14:1(9Z)/22:1(13Z)/20:4(8Z,11Z,14Z,17Z)) (PMID 22907079); TG(14:1(9Z)/22:1(13Z)/20:5(5Z,8Z,11Z,14Z,17Z)) (PMID 22907079); TG(14:1(9Z)/22:1(13Z)/22:5(7Z,10Z,13Z,16Z,19Z)) (PMID 22907079); TG(14:1(9Z)/22:1(13Z)/22:6(4Z,7Z,10Z,13Z,16Z,19Z)) (PMID 22907079); TG(14:1(9Z)/22:1(13Z)/O-18:0) (PMID 22907079); TG(14:1(9Z)/24:1(15Z)/14:1(9Z)) (PMID 22907079); TG(14:1(9Z)/24:1(15Z)/16:1(9Z)) (PMID 22907079); TG(14:1(9Z)/24:1(15Z)/18:1(11Z)) (PMID 22907079); TG(14:1(9Z)/24:1(15Z)/18:1(9Z)) (PMID 22907079); TG(14:1(9Z)/24:1(15Z)/20:1(11Z)) (PMID 22907079); TG(14:1(9Z)/24:1(15Z)/20:3(5Z,8Z,11Z)) (PMID 22907079); TG(14:1(9Z)/24:1(15Z)/22:1(13Z)) (PMID 22907079); TG(14:1(9Z)/24:1(15Z)/24:1(15Z)) (PMID 22907079); TG(14:1(9Z)/24:1(15Z)/18:2(9Z,12Z)) (PMID 22907079); TG(14:1(9Z)/24:1(15Z)/18:3(6Z,9Z,12Z)) (PMID 22907079); TG(14:1(9Z)/24:1(15Z)/20:2n6) (PMID 22907079); TG(14:1(9Z)/24:1(15Z)/20:3n6) (PMID 22907079); TG(14:1(9Z)/24:1(15Z)/20:4(5Z,8Z,11Z,14Z)) (PMID 22907079); TG(14:1(9Z)/24:1(15Z)/22:2(13Z,16Z)) (PMID 22907079); TG(14:1(9Z)/24:1(15Z)/22:4(7Z,10Z,13Z,16Z)) (PMID 22907079); TG(14:1(9Z)/24:1(15Z)/22:5(4Z,7Z,10Z,13Z,16Z)) (PMID 22907079); TG(14:1(9Z)/24:1(15Z)/18:3(9Z,12Z,15Z)) (PMID 22907079); TG(14:1(9Z)/24:1(15Z)/18:4(6Z,9Z,12Z,15Z)) (PMID 22907079); TG(14:1(9Z)/24:1(15Z)/20:4(8Z,11Z,14Z,17Z)) (PMID 22907079); TG(14:1(9Z)/24:1(15Z)/20:5(5Z,8Z,11Z,14Z,17Z)) (PMID 22907079); TG(14:1(9Z)/24:1(15Z)/22:5(7Z,10Z,13Z,16Z,19Z)) (PMID 22907079); TG(14:1(9Z)/24:1(15Z)/22:6(4Z,7Z,10Z,13Z,16Z,19Z)) (PMID 22907079); TG(14:1(9Z)/24:1(15Z)/O-18:0) (PMID 22907079); TG(14:1(9Z)/18:2(9Z,12Z)/14:1(9Z)) (PMID 22907079); TG(14:1(9Z)/18:2(9Z,12Z)/16:1(9Z)) (PMID 22907079); TG(14:1(9Z)/18:2(9Z,12Z)/18:1(11Z)) (PMID 22907079); TG(14:1(9Z)/18:2(9Z,12Z)/18:1(9Z)) (PMID 22907079); TG(14:1(9Z)/18:2(9Z,12Z)/20:1(11Z)) (PMID 22907079); TG(14:1(9Z)/18:2(9Z,12Z)/20:3(5Z,8Z,11Z)) (PMID 22907079); TG(14:1(9Z)/18:2(9Z,12Z)/22:1(13Z)) (PMID 22907079); TG(14:1(9Z)/18:2(9Z,12Z)/24:1(15Z)) (PMID 22907079); TG(14:1(9Z)/18:2(9Z,12Z)/18:2(9Z,12Z)) (PMID 22907079); TG(14:1(9Z)/18:2(9Z,12Z)/18:3(6Z,9Z,12Z)) (PMID 22907079); TG(14:1(9Z)/18:2(9Z,12Z)/20:2n6) (PMID 22907079); TG(14:1(9Z)/18:2(9Z,12Z)/20:3n6) (PMID 22907079); TG(14:1(9Z)/18:2(9Z,12Z)/20:4(5Z,8Z,11Z,14Z)) (PMID 22907079); TG(14:1(9Z)/18:2(9Z,12Z)/22:2(13Z,16Z)) (PMID 22907079); TG(14:1(9Z)/18:2(9Z,12Z)/22:4(7Z,10Z,13Z,16Z)) (PMID 22907079); TG(14:1(9Z)/18:2(9Z,12Z)/22:5(4Z,7Z,10Z,13Z,16Z)) (PMID 22907079); TG(14:1(9Z)/18:2(9Z,12Z)/18:3(9Z,12Z,15Z)) (PMID 22907079); TG(14:1(9Z)/18:2(9Z,12Z)/18:4(6Z,9Z,12Z,15Z)) (PMID 22907079); TG(14:1(9Z)/18:2(9Z,12Z)/20:4(8Z,11Z,14Z,17Z)) (PMID 22907079); TG(14:1(9Z)/18:2(9Z,12Z)/20:5(5Z,8Z,11Z,14Z,17Z)) (PMID 22907079); TG(14:1(9Z)/18:2(9Z,12Z)/22:5(7Z,10Z,13Z,16Z,19Z)) (PMID 22907079); TG(14:1(9Z)/18:2(9Z,12Z)/22:6(4Z,7Z,10Z,13Z,16Z,19Z)) (PMID 22907079); TG(14:1(9Z)/18:2(9Z,12Z)/O-18:0) (PMID 22907079); TG(14:1(9Z)/18:3(6Z,9Z,12Z)/14:1(9Z)) (PMID 22907079); TG(14:1(9Z)/18:3(6Z,9Z,12Z)/16:1(9Z)) (PMID 22907079); TG(14:1(9Z)/18:3(6Z,9Z,12Z)/18:1(11Z)) (PMID 22907079); TG(14:1(9Z)/18:3(6Z,9Z,12Z)/18:1(9Z)) (PMID 22907079); TG(14:1(9Z)/18:3(6Z,9Z,12Z)/20:1(11Z)) (PMID 22907079); TG(14:1(9Z)/18:3(6Z,9Z,12Z)/20:3(5Z,8Z,11Z)) (PMID 22907079); TG(14:1(9Z)/18:3(6Z,9Z,12Z)/22:1(13Z)) (PMID 22907079); TG(14:1(9Z)/18:3(6Z,9Z,12Z)/24:1(15Z)) (PMID 22907079); TG(14:1(9Z)/18:3(6Z,9Z,12Z)/18:2(9Z,12Z)) (PMID 22907079); TG(14:1(9Z)/18:3(6Z,9Z,12Z)/18:3(6Z,9Z,12Z)) (PMID 22907079); TG(14:1(9Z)/18:3(6Z,9Z,12Z)/20:2n6) (PMID 22907079); TG(14:1(9Z)/18:3(6Z,9Z,12Z)/20:3n6) (PMID 22907079); TG(14:1(9Z)/18:3(6Z,9Z,12Z)/20:4(5Z,8Z,11Z,14Z)) (PMID 22907079); TG(14:1(9Z)/18:3(6Z,9Z,12Z)/22:2(13Z,16Z)) (PMID 22907079); TG(14:1(9Z)/18:3(6Z,9Z,12Z)/22:4(7Z,10Z,13Z,16Z)) (PMID 22907079); TG(14:1(9Z)/18:3(6Z,9Z,12Z)/22:5(4Z,7Z,10Z,13Z,16Z)) (PMID 22907079); TG(14:1(9Z)/18:3(6Z,9Z,12Z)/18:3(9Z,12Z,15Z)) (PMID 22907079); TG(14:1(9Z)/18:3(6Z,9Z,12Z)/18:4(6Z,9Z,12Z,15Z)) (PMID 22907079); TG(14:1(9Z)/18:3(6Z,9Z,12Z)/20:4(8Z,11Z,14Z,17Z)) (PMID 22907079); TG(14:1(9Z)/18:3(6Z,9Z,12Z)/20:5(5Z,8Z,11Z,14Z,17Z)) (PMID 22907079); TG(14:1(9Z)/18:3(6Z,9Z,12Z)/22:5(7Z,10Z,13Z,16Z,19Z)) (PMID 22907079); TG(14:1(9Z)/18:3(6Z,9Z,12Z)/22:6(4Z,7Z,10Z,13Z,16Z,19Z)) (PMID 22907079); TG(14:1(9Z)/18:3(6Z,9Z,12Z)/O-18:0) (PMID 22907079); TG(14:1(9Z)/20:2n6/14:1(9Z)) (PMID 22907079); TG(14:1(9Z)/20:2n6/16:1(9Z)) (PMID 22907079); TG(14:1(9Z)/20:2n6/18:1(11Z)) (PMID 22907079); TG(14:1(9Z)/20:2n6/18:1(9Z)) (PMID 22907079); TG(14:1(9Z)/20:2n6/20:1(11Z)) (PMID 22907079); TG(14:1(9Z)/20:2n6/20:3(5Z,8Z,11Z)) (PMID 22907079); TG(14:1(9Z)/20:2n6/22:1(13Z)) (PMID 22907079); TG(14:1(9Z)/20:2n6/24:1(15Z)) (PMID 22907079); TG(14:1(9Z)/20:2n6/18:2(9Z,12Z)) (PMID 22907079); TG(14:1(9Z)/20:2n6/18:3(6Z,9Z,12Z)) (PMID 22907079); TG(14:1(9Z)/20:2n6/20:2n6) (PMID 22907079); TG(14:1(9Z)/20:2n6/20:3n6) (PMID 22907079); TG(14:1(9Z)/20:2n6/20:4(5Z,8Z,11Z,14Z)) (PMID 22907079); TG(14:1(9Z)/20:2n6/22:2(13Z,16Z)) (PMID 22907079); TG(14:1(9Z)/20:2n6/22:4(7Z,10Z,13Z,16Z)) (PMID 22907079); TG(14:1(9Z)/20:2n6/22:5(4Z,7Z,10Z,13Z,16Z)) (PMID 22907079); TG(14:1(9Z)/20:2n6/18:3(9Z,12Z,15Z)) (PMID 22907079); TG(14:1(9Z)/20:2n6/18:4(6Z,9Z,12Z,15Z)) (PMID 22907079); TG(14:1(9Z)/20:2n6/20:4(8Z,11Z,14Z,17Z)) (PMID 22907079); TG(14:1(9Z)/20:2n6/20:5(5Z,8Z,11Z,14Z,17Z)) (PMID 22907079); TG(14:1(9Z)/20:2n6/22:5(7Z,10Z,13Z,16Z,19Z)) (PMID 22907079); TG(14:1(9Z)/20:2n6/22:6(4Z,7Z,10Z,13Z,16Z,19Z)) (PMID 22907079); TG(14:1(9Z)/20:2n6/O-18:0) (PMID 22907079); TG(14:1(9Z)/20:3n6/14:1(9Z)) (PMID 22907079); TG(14:1(9Z)/20:3n6/16:1(9Z)) (PMID 22907079); TG(14:1(9Z)/20:3n6/18:1(11Z)) (PMID 22907079); TG(14:1(9Z)/20:3n6/18:1(9Z)) (PMID 22907079); TG(14:1(9Z)/20:3n6/20:1(11Z)) (PMID 22907079); TG(14:1(9Z)/20:3n6/20:3(5Z,8Z,11Z)) (PMID 22907079); TG(14:1(9Z)/20:3n6/22:1(13Z)) (PMID 22907079); TG(14:1(9Z)/20:3n6/24:1(15Z)) (PMID 22907079); TG(14:1(9Z)/20:3n6/18:2(9Z,12Z)) (PMID 22907079); TG(14:1(9Z)/20:3n6/18:3(6Z,9Z,12Z)) (PMID 22907079); TG(14:1(9Z)/20:3n6/20:2n6) (PMID 22907079); TG(14:1(9Z)/20:3n6/20:3n6) (PMID 22907079); TG(14:1(9Z)/20:3n6/20:4(5Z,8Z,11Z,14Z)) (PMID 22907079); TG(14:1(9Z)/20:3n6/22:2(13Z,16Z)) (PMID 22907079); TG(14:1(9Z)/20:3n6/22:4(7Z,10Z,13Z,16Z)) (PMID 22907079); TG(14:1(9Z)/20:3n6/22:5(4Z,7Z,10Z,13Z,16Z)) (PMID 22907079); TG(14:1(9Z)/20:3n6/18:3(9Z,12Z,15Z)) (PMID 22907079); TG(14:1(9Z)/20:3n6/18:4(6Z,9Z,12Z,15Z)) (PMID 22907079); TG(14:1(9Z)/20:3n6/20:4(8Z,11Z,14Z,17Z)) (PMID 22907079); TG(14:1(9Z)/20:3n6/20:5(5Z,8Z,11Z,14Z,17Z)) (PMID 22907079); TG(14:1(9Z)/20:3n6/22:5(7Z,10Z,13Z,16Z,19Z)) (PMID 22907079); TG(14:1(9Z)/20:3n6/22:6(4Z,7Z,10Z,13Z,16Z,19Z)) (PMID 22907079); TG(14:1(9Z)/20:3n6/O-18:0) (PMID 22907079); TG(14:1(9Z)/20:4(5Z,8Z,11Z,14Z)/14:1(9Z)) (PMID 22907079); TG(14:1(9Z)/20:4(5Z,8Z,11Z,14Z)/16:1(9Z)) (PMID 22907079); TG(14:1(9Z)/20:4(5Z,8Z,11Z,14Z)/18:1(11Z)) (PMID 22907079); TG(14:1(9Z)/20:4(5Z,8Z,11Z,14Z)/18:1(9Z)) (PMID 22907079); TG(14:1(9Z)/20:4(5Z,8Z,11Z,14Z)/20:1(11Z)) (PMID 22907079); TG(14:1(9Z)/20:4(5Z,8Z,11Z,14Z)/20:3(5Z,8Z,11Z)) (PMID 22907079); TG(14:1(9Z)/20:4(5Z,8Z,11Z,14Z)/22:1(13Z)) (PMID 22907079); TG(14:1(9Z)/20:4(5Z,8Z,11Z,14Z)/24:1(15Z)) (PMID 22907079); TG(14:1(9Z)/20:4(5Z,8Z,11Z,14Z)/18:2(9Z,12Z)) (PMID 22907079); TG(14:1(9Z)/20:4(5Z,8Z,11Z,14Z)/18:3(6Z,9Z,12Z)) (PMID 22907079); TG(14:1(9Z)/20:4(5Z,8Z,11Z,14Z)/20:2n6) (PMID 22907079); TG(14:1(9Z)/20:4(5Z,8Z,11Z,14Z)/20:3n6) (PMID 22907079); TG(14:1(9Z)/20:4(5Z,8Z,11Z,14Z)/20:4(5Z,8Z,11Z,14Z)) (PMID 22907079); TG(14:1(9Z)/20:4(5Z,8Z,11Z,14Z)/22:2(13Z,16Z)) (PMID 22907079); TG(14:1(9Z)/20:4(5Z,8Z,11Z,14Z)/22:4(7Z,10Z,13Z,16Z)) (PMID 22907079); TG(14:1(9Z)/20:4(5Z,8Z,11Z,14Z)/22:5(4Z,7Z,10Z,13Z,16Z)) (PMID 22907079); TG(14:1(9Z)/20:4(5Z,8Z,11Z,14Z)/18:3(9Z,12Z,15Z)) (PMID 22907079); TG(14:1(9Z)/20:4(5Z,8Z,11Z,14Z)/18:4(6Z,9Z,12Z,15Z)) (PMID 22907079); TG(14:1(9Z)/20:4(5Z,8Z,11Z,14Z)/20:4(8Z,11Z,14Z,17Z)) (PMID 22907079); TG(14:1(9Z)/20:4(5Z,8Z,11Z,14Z)/20:5(5Z,8Z,11Z,14Z,17Z)) (PMID 22907079); TG(14:1(9Z)/20:4(5Z,8Z,11Z,14Z)/22:5(7Z,10Z,13Z,16Z,19Z)) (PMID 22907079); TG(14:1(9Z)/20:4(5Z,8Z,11Z,14Z)/22:6(4Z,7Z,10Z,13Z,16Z,19Z)) (PMID 22907079); TG(14:1(9Z)/20:4(5Z,8Z,11Z,14Z)/O-18:0) (PMID 22907079); TG(14:1(9Z)/22:2(13Z,16Z)/14:1(9Z)) (PMID 22907079); TG(14:1(9Z)/22:2(13Z,16Z)/16:1(9Z)) (PMID 22907079); TG(14:1(9Z)/22:2(13Z,16Z)/18:1(11Z)) (PMID 22907079); TG(14:1(9Z)/22:2(13Z,16Z)/18:1(9Z)) (PMID 22907079); TG(14:1(9Z)/22:2(13Z,16Z)/20:1(11Z)) (PMID 22907079); TG(14:1(9Z)/22:2(13Z,16Z)/20:3(5Z,8Z,11Z)) (PMID 22907079)